GCA_025148125.1 (dienerlab/2026_strain_course): guanosine ribonucleotides de novo biosynthesis
Organism: an organism or community that the file does not name
19 reactions and 4 genes.

- ATP + 2'-Deoxy-5-hydroxymethylcytidine-5'-diphosphate <=> ADP + 2'-Deoxy-5-hydroxymethylcytidine-5'-triphosphate in the cytosol. ATP:2'-deoxy-5-hydroxymethylcytidine-5'-diphosphate phosphotransferase (EC 2.7.4.6), encoded by CP102267_1_2933.
- ATP + UDP <=> ADP + UTP in the cytosol. ATP:UDP phosphotransferase (EC 2.7.4.6), encoded by CP102267_1_2933.
- ATP + GDP <=> ADP + GTP in the cytosol. ATP:GDP phosphotransferase (EC 2.7.4.6), encoded by CP102267_1_2933.
- ATP + NDP <=> ADP + NTP in the cytosol. ATP:nucleoside-diphosphate phosphotransferase (EC 2.7.4.6), encoded by CP102267_1_2933.
- ATP + CDP <=> ADP + CTP in the cytosol. ATP:CDP phosphotransferase (EC 2.7.4.6), encoded by CP102267_1_2933.
- ATP + IDP <=> ADP + ITP in the cytosol. ATP:IDP phosphotransferase (EC 2.7.4.6), encoded by CP102267_1_2933.
- H2O + NAD + IMP <=> H+ + NADH + XMP in the cytosol. IMP:NAD+ oxidoreductase (EC 1.1.1.205), encoded by CP102267_1_943.
- NH3 + ATP + XMP => PPi + 3 H+ + AMP + GMP in the cytosol. Xanthosine-5'-phosphate:ammonia ligase (AMP-forming) (EC 6.3.5.2), encoded by CP102267_1_4057.
- H+ + ATP + GMP <=> ADP + GDP in the cytosol. ATP:GMP phosphotransferase (EC 2.7.4.8), encoded by CP102267_1_1481.
- H2O + ATP + L-Glutamine + XMP => PPi + 3 H+ + L-Glutamate + AMP + GMP in the cytosol. Xanthosine-5'-phosphate:L-glutamine amido-ligase (AMP-forming) (EC 6.3.5.2), encoded by CP102267_1_4057.
- ATP + dADP <=> ADP + dATP in the cytosol. ATP:dADP phosphotransferase (EC 2.7.4.6), encoded by CP102267_1_2933.
- H+ + ATP + dGMP <=> ADP + dGDP in the cytosol. ATP:(d)GMP phosphotransferase (EC 2.7.4.8), encoded by CP102267_1_1481.
- ATP + dGDP <=> ADP + dGTP in the cytosol. ATP:dGDP phosphotransferase (EC 2.7.4.6), encoded by CP102267_1_2933.
- ATP + dTDP <=> ADP + TTP in the cytosol. ATP:dTDP phosphotransferase (EC 2.7.4.6), encoded by CP102267_1_2933.
- ATP + dCDP <=> ADP + dCTP in the cytosol. ATP:dCDP phosphotransferase (EC 2.7.4.6), encoded by CP102267_1_2933.
- ATP + dUDP <=> ADP + dUTP in the cytosol. ATP:dUDP phosphotransferase (EC 2.7.4.6), encoded by CP102267_1_2933.
- ATP + dIDP <=> ADP + dITP in the cytosol. ATP:dIDP phosphotransferase (EC 2.7.4.6), encoded by CP102267_1_2933.
- H2O + NAD + 6-Thioinosine 5'-monophosphate <=> H+ + NADH + 6-Thioxanthine 5'-monophosphate in the cytosol. 6-thioinosine 5'-monophosphate:NAD+ oxidoreductase (EC 1.1.1.205), encoded by CP102267_1_943.
- H2O + ATP + L-Glutamine + 6-Thioxanthine 5'-monophosphate => PPi + 3 H+ + L-Glutamate + AMP + 6-Thioguanosine monophosphate in the cytosol. 6-thioxanthine 5'-monophosphate:L-glutamine amido-ligase (AMP-forming) (EC 6.3.5.2), encoded by CP102267_1_4057.

Genes: CP102267_1_2933, CP102267_1_1481, CP102267_1_943, CP102267_1_4057